Folate metabolism in Streptococcus sanguinis SK36
Subsystem of AGORA 1.03 Streptococcus sanguinis SK36, a genome-scale metabolic model of Streptococcus sanguinis SK36. It holds 30 reactions and 23 genes.

- chorismate + L-glutamine → 4-amino-4-deoxychorismate + L-glutamate(1-) in the cytosol. 4-amino-4-deoxychorismate synthase (EC 2.6.1.85), encoded by 388919.8.peg.367 or 388919.8.peg.571.
- 4-amino-4-deoxychorismate → 4-Aminobenzoate + H+ + pyruvate in the cytosol. 4-aminobenzoate synthase (EC 4.1.3.38), encoded by 388919.8.peg.367 or 388919.8.peg.571.
- 2-Amino-4-hydroxy-6-hydroxymethyl-7,8-dihydropteridine + 4-Aminobenzoate → Dihydropteroate + H2O in the cytosol. dihydropteroate synthase, encoded by g.1182.peg.1112.
- ATP + Dihydropteroate + L-glutamate(1-) → ADP + 7,8-Dihydrofolate + H+ + phosphate in the cytosol. dihydrofolate synthase (EC 6.3.2.12, 6.3.2.17), encoded by 388919.8.peg.174 or 388919.8.peg.1986.
- 7,8-Dihydrofolate + NADP+ ⇌ Folate + NADPH in the cytosol. dihydrofolate reductase, encoded by g.1182.peg.1253 or g.1182.peg.557.
- 7,8-Dihydrofolate + H+ + NADPH ⇌ NADP+ + 5,6,7,8-Tetrahydrofolate in the cytosol. Dihydrofolate Reductase (EC 1.5.1.3), encoded by 388919.8.peg.1817 or 388919.8.peg.977.
- ATP + 4 L-glutamate(1-) + 5,6,7,8-Tetrahydrofolate → pentaglutamyl folate (THF) + ADP + 3 H2O + H+ + phosphate in the cytosol. Folylpolyglutamate Synthetase, encoded by 388919.8.peg.174 or 388919.8.peg.1986.
- ATP + L-glutamate(1-) + 5,6,7,8-Tetrahydrofolate → ADP + H+ + phosphate + Tetrahydrofolyl-[Glu](2) in the cytosol. TetrahydrofolateL-glutamate gamma-ligase (ADP-forming) (EC 6.3.2.17), encoded by (g.1182.peg.1867 or g.1182.peg.1958) and (g.1182.peg.1958 or g.1182.peg.1867).
- ATP + Formate + 5,6,7,8-Tetrahydrofolate → 10-Formyltetrahydrofolate + ADP + phosphate in the cytosol. Formate-Tetrahydrofolate Ligase, encoded by g.1182.peg.296 or g.1182.peg.1268.
- 10-Formyltetrahydrofolate + ATP + 4 L-glutamate(1-) → 10-formyltetrahydrofolate-[Glu](5) + ADP + 3 H2O + H+ + phosphate in the cytosol. Folylpolyglutamate Synthetase (10Fthf), encoded by (g.1182.peg.1867 or g.1182.peg.1958) and (g.1182.peg.1867 or g.1182.peg.1958).
- H2O + 5,10-Methenyltetrahydrofolate ⇌ 10-Formyltetrahydrofolate + H+ in the cytosol. Methenyltetrahydrofolate Cyclohydrolase (EC 1.5.1.15, 3.5.4.9), encoded by (g.1182.peg.1268 or g.1182.peg.296) or (g.1182.peg.1346 and g.1182.peg.1346).
- 5-Formiminotetrahydrofolate + L-glutamate(1-) ⇌ N-Formimidoyl-L-glutamate + H+ + 5,6,7,8-Tetrahydrofolate in the cytosol. Glutamate formiminotransferase (EC 2.1.2.5) @ Glutamate formyltransferase, encoded by g.1182.peg.1928 or g.1182.peg.430.
- Glycine + NAD+ + 5,6,7,8-Tetrahydrofolate → CO2 + 5,10-Methylenetetrahydrofolate + NADH + Ammonium in the cytosol. Glycine Cleavage System (EC 1.4.4.2, 1.8.1.4, 2.1.2.10), encoded by g.1182.peg.1648.
- 5-Methyltetrahydrofolate + NADP+ ⇌ 2 H+ + 5,10-Methylenetetrahydrofolate + NADPH in the cytosol. methylenetetrahydrofolate reductase NADPH2, encoded by g.1182.peg.1993.
- 5,10-Methylenetetrahydrofolate + NADP+ ⇌ 5,10-Methenyltetrahydrofolate + NADPH in the cytosol. Methylenetetrahydrofolate Dehydrogenase (NADP) (EC 1.5.1.5), encoded by g.1182.peg.1346 and g.1182.peg.1346.
- 5-formyltetrahydrofolate(2-) + H+ ⇌ H2O + 5,10-Methenyltetrahydrofolate in the cytosol. aminomethyltransferase, encoded by g.1182.peg.1648.
- 5,10-Methylenetetrahydrofolate + NAD+ ⇌ 5,10-Methenyltetrahydrofolate + NADH in the cytosol. Methylenetetrahydrofolate Dehydrogenase (NAD) (EC 1.5.1.15), no gene assigned.
- 5-Methyltetrahydrofolate + NAD+ ⇌ 2 H+ + 5,10-Methylenetetrahydrofolate + NADH in the cytosol. 5-Methyltetrahydrofolate:NAD+ Oxidoreductase / Ec:1.5.1.20, encoded by g.1182.peg.1993.
- 4-Aminobenzoate + 6-hydroxymethyl-dihydropterin pyrophosphate → Dihydropteroate + Diphosphate in the cytosol. dihydropteroate synthase (EC 2.5.1.15), encoded by 388919.8.peg.173.
- 2-Amino-4-hydroxy-6-hydroxymethyl-7,8-dihydropteridine diphosphate + 4-Aminobenzoate → Dihydropteroate + Diphosphate in the cytosol. dihydropteroate synthase (EC 2.5.1.15), encoded by g.1182.peg.1112.
- Dihydroneopterin → 2-Amino-4-hydroxy-6-hydroxymethyl-7,8-dihydropteridine + glycolaldehyde in the cytosol. dihydroneopterin aldolase, encoded by g.1182.peg.1467.
- 2-Amino-4-hydroxy-6-hydroxymethyl-7,8-dihydropteridine + ATP → 2-Amino-4-hydroxy-6-hydroxymethyl-7,8-dihydropteridine diphosphate + AMP + H+ in the cytosol. 2-amino-4-hydroxy-6-hydroxymethyldihydropteridine diphosphokinase, encoded by g.1182.peg.1467.
- Dihydroneopterin → 6-hydroxymethyl dihydropterin + glycolaldehyde in the cytosol. dihydroneopterin aldolase, encoded by 388919.8.peg.176.
- 6-hydroxymethyl dihydropterin + ATP → 6-hydroxymethyl-dihydropterin pyrophosphate + AMP + H+ in the cytosol. 6-hydroxymethyl-dihydropterin pyrophosphokinase (EC 2.7.6.3), encoded by 388919.8.peg.176.
- 5-Formiminotetrahydrofolate + 2 H+ → 5,10-Methenyltetrahydrofolate + Ammonium in the cytosol. formimidoyltransferase cyclodeaminase (EC 4.3.1.4), no gene assigned.
- 5-formyltetrahydrofolate(2-) + ATP → ADP + 5,10-Methenyltetrahydrofolate + phosphate in the cytosol. 5-Formethyltetrahydrofolate Cyclo-Ligase (EC 6.3.3.2), encoded by g.1182.peg.1458.
- GTP + H2O → Formamidopyrimidine nucleoside triphosphate in the cytosol. GTP 7, 8-8, 9-Dihydrolase (EC 3.5.4.16), encoded by g.1182.peg.1818.
- Formamidopyrimidine nucleoside triphosphate + H2O → 2,5-Diaminopyrimidine nucleoside triphosphate + Formate + H+ in the cytosol. Formamidopyrimidine Nucleoside Triphosphate 7, 8-8, 9-Dihydrolase (EC 3.5.4.16), encoded by g.1182.peg.1818.
- 2,5-Diaminopyrimidine nucleoside triphosphate → 2,5-Diamino-6-(5-triphosphoryl-3,4-trihydroxy-2-oxopentyl)- amino-4-oxopyrimidine in the cytosol. GTP 7, 8-8, 9-Dihydrolase (EC 3.5.4.16), encoded by g.1182.peg.1818.
- 7,8-dihydroneopterin 3-triphosphate(4-) + H2O → 2,5-Diamino-6-(5-triphosphoryl-3,4-trihydroxy-2-oxopentyl)- amino-4-oxopyrimidine in the cytosol. 2-Amino-4-Hydroxy-6- (Erythro-1, 2, 3-Trihydroxypropyl) Dihydropteridine Triphosphate 7, 8-8, 9-Dihydrolase (EC 3.5.4.16), encoded by g.1182.peg.1818.

Genes: 388919.8.peg.367, 388919.8.peg.571, g.1182.peg.1253, g.1182.peg.557, 388919.8.peg.1817, 388919.8.peg.977, 388919.8.peg.174, 388919.8.peg.1986, g.1182.peg.1467, 388919.8.peg.176, g.1182.peg.1112, 388919.8.peg.173, g.1182.peg.1648, g.1182.peg.1867, g.1182.peg.1958, g.1182.peg.1458, g.1182.peg.296, g.1182.peg.1268, g.1182.peg.1928, g.1182.peg.430, g.1182.peg.1993, g.1182.peg.1346, g.1182.peg.1818